One subsystem of AGORA2 Escherichia coli PA41, a genome-scale metabolic model of Escherichia coli PA41, version 2.01: 14 reactions and 13 genes.

1. 3,4-Dihydroxy-2-butanone-4-phosphate synthase, EC 4.1.99.12
   D-ribulose 5-phosphate(2-) -> 3,4-dihydroxy-2-butanone 4-phosphate + Formate + H+  (cytosol)
   Genes: 1005509.3.3853_6.peg
   MetaNetX MNXR26412

2. riboflavin synthase, EC 2.5.1.9
   4-(1-D-Ribitylamino)-5-aminouracil + 3,4-dihydroxy-2-butanone 4-phosphate -> 6,7-Dimethyl-8-(1-D-ribityl)lumazine + 2 H2O + phosphate  (cytosol)
   Genes: 1005509.3.561_8.peg
   MetaNetX MNXR82301

3. riboflavin synthase, EC 2.5.1.9
   2 6,7-Dimethyl-8-(1-D-ribityl)lumazine -> 4-(1-D-Ribitylamino)-5-aminouracil + Riboflavin  (cytosol)
   Genes: 1005509.3.2217_10.peg
   MetaNetX MNXR84099

4. Riboflavin Kinase, EC 2.7.1.26
   ATP + Riboflavin -> ADP + FMN + H+  (cytosol)
   Genes: 1005509.3.89_19_17.peg
   KEGG R00549; MetaNetX MNXR103429

5. FMN Adenylyltransferase, EC 2.7.7.2
   ATP + FMN + H+ -> FAD + Diphosphate  (cytosol)
   Genes: 1005509.3.89_19_17.peg
   Rhea 17240; KEGG R00161; MetaNetX MNXR95501

6. FMN reductase, EC 1.5.1.29
   FMN + H+ + NADH -> Reduced FMN + NAD+  (cytosol)
   Genes: BF00_RS20220
   MetaNetX MNXR69003

7. diaminohydroxyphosphoribosylaminopryrimidine deaminase (25drapp), EC 3.5.4.26
   2,5-Diamino-6-(ribosylamino)-4-(3H)-pyrimidinone 5-phosphate + H2O + H+ -> 5-Amino-6-(5-phosphoribosylamino)uracil + Ammonium  (cytosol)
   Genes: 1005509.3.560_2_5.peg

8. 5-amino-6-(5-phosphoribosylamino)uracil reductase, EC 1.1.1.193
   5-Amino-6-(5-phosphoribosylamino)uracil + H+ + NADPH -> 5-Amino-6-(5-phosphoribitylamino)uracil + NADP+  (cytosol)
   Genes: 1005509.3.560_2_5.peg
   MetaNetX MNXR745

9. pyrimidine phosphatase, EC 3.1.3.-
   5-Amino-6-(5-phosphoribitylamino)uracil + H2O -> 4-(1-D-Ribitylamino)-5-aminouracil + phosphate  (cytosol)
   MetaNetX MNXR4352

10. Ferroxidase, EC 1.16.3.1
   4 Fe2+ + 4 H+ + O2 -> 4 Fe3+ + 2 H2O  (cytosol)
   Genes: BF00_RS20830
   MetaNetX MNXR2250

11. GTP cyclohydrolase II, EC 3.5.4.25
   GTP + 3 H2O -> 2,5-Diamino-6-hydroxy-4-(5-phosphoribosylamino)-pyrimidine + Formate + 2 H+ + Diphosphate  (cytosol)
   Genes: 1005509.3.1825.peg
   MetaNetX MNXR2835

12. diaminohydroxyphosphoribosylaminopyrimidine deaminase, EC 3.5.4.26
   2,5-Diamino-6-hydroxy-4-(5-phosphoribosylamino)-pyrimidine + H2O + H+ -> 5-Amino-6-(5-phosphoribosylamino)uracil + Ammonium  (cytosol)
   Genes: BF00_RS22910 and BF00_RS22910
   MetaNetX MNXR82287

13. GTP diphosphokinase, EC 2.7.6.5
   ATP + GTP -> AMP + Guanosine 3-diphosphate 5-triphosphate + H+  (cytosol)
   Genes: BF00_RS08620 or BF00_RS04370
   MetaNetX MNXR69192

14. 5-Nucleotidase (dTMP), EC 3.1.3.35, 3.1.3.5, 3.1.3.89
   H2O + NMN -> phosphate + N-Ribosylnicotinamide  (cytosol)
   Genes: BF00_RS22575 or BF00_RS02165
   MetaNetX MNXR15016

Subsystem: Vitamin B2 metabolism